Cysteine and methionine metabolism in an organism or community that the file does not name
Subsystem of Ruminiclostridium_2 (cgj-tang/MAMBO_MCMC_run), a genome-scale metabolic model of an organism or community that the file does not name. It holds 17 reactions and 16 genes.
The model file names no subsystems; reactions are grouped by the subsystem or pathway that their identifiers have in BiGG, VMH, KEGG or MetaCyc, so a group may be only a fragment of its pathway.

- H2S2O3 + O-Acetyl-L-homoserine + trdrd → Acetate + Sulfite + Homocysteine + trdox in the cytosol_0. O-Acetyl-L-homoserine acetate-lyase (adding methanethiol), encoded by (kb|g.1249.peg.1999) or (kb|g.1249.peg.2570).
- Homocysteine + 5-Methyltetrahydrofolate ⇌ L-Methionine + Tetrahydrofolate in the cytosol_0. 5-Methyltetrahydrofolate:L-homocysteine S-methyltransferase (EC 2.1.1.13), encoded by (kb|g.1249.peg.1270) or (kb|g.1249.peg.1749).
- H2O + ATP + L-Methionine ⇌ Phosphate + PPi + S-Adenosyl-L-methionine in the cytosol_0. ATP:L-methione S-adenosyltransferase (EC 2.5.1.6), encoded by (kb|g.1249.peg.3520) or (kb|g.1249.peg.2171).
- S-Adenosyl-L-methionine + H+ → CO2 + S-Adenosylmethioninamine in the cytosol_0. S-Adenosyl-L-methionine carboxy-lyase (EC 4.1.1.50), encoded by kb|g.1249.peg.990.
- Putrescine + S-Adenosylmethioninamine → H+ + 5-Methylthioadenosine + Spermidine in the cytosol_0. S-Adenosylmethioninamine:putrescine 3-aminopropyltransferase (EC 2.5.1.16), encoded by kb|g.1249.peg.1041.
- H2O + 5-Methylthioadenosine ⇌ Adenine + 5-Methylthio-D-ribose in the cytosol_0. Methylthioadenosine methylthioribohydrolase (EC 3.2.2.16, 3.2.2.9), encoded by (kb|g.1249.peg.263) and (kb|g.1249.peg.263).
- H2O + S-Adenosyl-homocysteine ⇌ Adenine + S-Ribosylhomocysteine in the cytosol_0. S-Adenosyl-L-homocysteine homocysteinylribohydrolase (EC 3.2.2.9), encoded by (kb|g.1249.peg.263) and (kb|g.1249.peg.263).
- ATP + 5-Methylthio-D-ribose ⇌ ADP + methylthioribose-1-phosphate in the cytosol_0. ATP:S5-methyl-5-thio-D-ribose 1-phosphotransferase (EC 2.7.1.100), encoded by kb|g.1249.peg.902.
- methylthioribose-1-phosphate ⇌ methylthioribulose-1-phosphate in the cytosol_0. 5-Methylthio-5-deoxy-D-ribose-1-phosphate ketol-isomerase (EC 5.3.1.23), encoded by kb|g.1249.peg.110.
- Phosphate + H+ + 5-Methylthioadenosine → Adenine + methylthioribose-1-phosphate in the cytosol_0. 5'-Methylthioadenosine:orthophosphate (EC 2.4.2.28), encoded by unknown gene.
- H2O + S-Adenosyl-homocysteine ⇌ Homocysteine + Adenosine in the cytosol_0. S-Adenosyl-L-homocysteine hydrolase (EC 3.3.1.1), encoded by kb|g.1249.peg.1716.
- Succinyl-CoA + L-Homoserine → CoA + O-Succinyl-L-homoserine in the cytosol_0. Succinyl-CoA:L-homoserine O-succinyltransferase (EC 2.3.1.46), encoded by kb|g.1249.peg.2305.
- H2S + O-Succinyl-L-homoserine → Succinate + H+ + Homocysteine in the cytosol_0. O-Succinyl-L-homoserine succinate-lyase (adding cysteine) (EC 2.5.1.-, 2.5.1.48), encoded by (kb|g.1249.peg.1999) or (kb|g.1249.peg.2570).
- Acetyl-CoA + L-Serine → CoA + O-Acetyl-L-serine in the cytosol_0. serine O-acetyltransferase (EC 2.3.1.30), encoded by kb|g.1249.peg.2636.
- H2S + O-Acetyl-L-serine → Acetate + H+ + L-Cysteine in the cytosol_0. O3-Acetyl-L-serine acetate-lyase (adding hydrogen sulfide) (EC 2.5.1.47, 2.5.1.65), encoded by kb|g.1249.peg.2503.
- H2O + L-Cysteine → NH3 + Pyruvate + H2S in the cytosol_0. L-Cysteine L-homocysteine-lyase (deaminating) (EC 4.1.99.1, 4.4.1.1, 4.4.1.28), encoded by kb|g.1249.peg.2394.
- H2S + O-Acetyl-L-homoserine → Acetate + H+ + Homocysteine in the cytosol_0. O-Acetyl-L-homoserine acetate-lyase (adding methanethiol) (EC 2.5.1.49, 4.2.99.10), encoded by (kb|g.1249.peg.1999) or (kb|g.1249.peg.2570).